# Cardiolipin Biosynthesis CL(20:3(11Z,14Z,17Z)/14:0/20:2(11Z,14Z)/18:1(9Z)) (SMP0229077)

Organism: Homo sapiens
Category: Metabolite Pathway / Metabolic

## Description
Cardiolipin (CL) is an important component of the inner mitochondrial membrane where it constitutes about 20% of the total lipid composition. It is essential for the optimal function of numerous enzymes that are involved in mitochondrial energy metabolism (Wikipedia). Cardiolipin biosynthesis occurs mainly in the mitochondria, but there also exists an alternative synthesis route for CDP-diacylglycerol that takes place in the endoplasmic reticulum. This second route may supplement this pathway. All membrane-localized enzymes are coloured dark green in the image. First, dihydroxyacetone phosphate (or glycerone phosphate) from glycolysis is used by the cytosolic enzyme glycerol-3-phosphate dehydrogenase [NAD(+)] to synthesize sn-glycerol 3-phosphate. Second, the mitochondrial outer membrane enzyme glycerol-3-phosphate acyltransferase esterifies an acyl-group to the sn-1 position of sn-glycerol 3-phosphate to form 1-acyl-sn-glycerol 3-phosphate (lysophosphatidic acid or LPA). Third, the enzyme 1-acyl-sn-glycerol-3-phosphate acyltransferase converts LPA into phosphatidic acid (PA or 1,2-diacyl-sn-glycerol 3-phosphate) by esterifying an acyl-group to the sn-2 position of the glycerol backbone. PA is then transferred to the inner mitochondrial membrane to continue cardiolipin synthesis. Fourth, magnesium-dependent phosphatidate cytidylyltransferase catalyzes the conversion of PA into CDP-diacylglycerol. Fifth, CDP-diacylglycerol--glycerol-3-phosphate 3-phosphatidyltransferase synthesizes phosphatidylglycerophosphate (PGP). Sixth, phosphatidylglycerophosphatase and protein-tyrosine phosphatase dephosphorylates PGP to form phosphatidylglycerol (PG). Last, cardiolipin synthase catalyzes the synthesis of cardiolipin by transferring a phosphatidyl group from a second CDP-diacylglycerol to PG. It requires a divalent metal cation cofactor.

## Proteins
Glycerol-3-phosphate dehydrogenase [NAD(+)], cytoplasmic (GPD1, P21695); 1-Acyl-sn-glycerol-3-phosphate acyltransferase epsilon (AGPAT5, Q9NUQ2); Phosphatidate cytidylyltransferase 2 (CDS2, O95674); CDP-diacylglycerol--glycerol-3-phosphate 3-phosphatidyltransferase, mitochondrial (PGS1, Q32NB8); Phosphatidylglycerophosphatase and protein-tyrosine phosphatase 1 (PTPMT1, Q8WUK0); Cardiolipin synthase (CRLS1, Q9UJA2); Glycerol-3-phosphate acyltransferase

## Genes in the diagram
GPAM

## Metabolites
Coenzyme A; Cytidine monophosphate; Cytidine triphosphate; Dihydroxyacetone phosphate; Eicosatrienoyl-CoA; Glycerol 3-phosphate; Hydrogen Ion; NAD; NADH; PG(16:0/16:0); Phosphate; Pyrophosphate; Tetradecanoyl-CoA ; Water

## Reactions among these elements
1. Dihydroxyacetone phosphate + NADH => Glycerol 3-phosphate + NAD; catalyst: Glycerol-3-phosphate dehydrogenase [NAD(+)], cytoplasmic (GPD1)

## References
PMID 16678169, PMID 21173190, PMID 22409430, PMID 18238778, PMID 24549054, PMID 7772607, PMID 14702039, PMID 17974005